De Novo Triacylglycerol Biosynthesis TG(20:4(5Z,8Z,11Z,14Z)/18:1(9Z)/20:4(5Z,8Z,11Z,14Z)) (PW175072)

Organism: Rattus norvegicus
Category: Metabolic
Propagated by homology from PW025691

Summary:
A triglyceride (TG, triacylglycerol, TAG, or triacylglyceride) is an ester derived from glycerol and three fatty acids. Triglycerides are the main constituents of body fat in humans and other animals, as well as vegetable fat. They are also present in the blood to enable the bidirectional transference of adipose fat and blood glucose from the liver, and are a major component of human skin oils. (Wikipedia) De novo biosynthesis of triglycerides is also known as the phosphatidic acid pathway, and it is mainly associated with the liver and adipose tissue. All membrane-localized enzymes are coloured dark green in the image. First, dihydroxyacetone phosphate (or glycerone phosphate) from glycolysis is used by the cytosolic enzyme glycerol-3-phosphate dehydrogenase [NAD(+)] to synthesize sn-glycerol 3-phosphate. Second, the mitochondrial outer membrane enzyme glycerol-3-phosphate acyltransferase esterifies an acyl-group to the sn-1 position of sn-glycerol 3-phosphate to form 1-acyl-sn-glycerol 3-phosphate (lysophosphatidic acid or LPA). The next three steps are localized to the endoplasmic reticulum membrane. The enzyme 1-acyl-sn-glycerol-3-phosphate acyltransferase converts LPA into phosphatidic acid (1,2-diacyl-sn-glycerol 3-phosphate) by esterifying an acyl-group to the sn-2 position of the glycerol backbone. Next, magnesium-dependent phosphatidate phosphatase catalyzes the conversion of phosphatidic acid into diacylglycerol. Last, the enzyme diacylglycerol O-acyltransferase synthesizes triacylglycerol from diacylglycerol and a fatty acyl-CoA.

Reactions among these elements:
1. Dihydroxyacetone phosphate + NADH => Glycerol 3-phosphate + NAD; enzyme: Glycerol-3-phosphate dehydrogenase [NAD(+)], cytoplasmic
2. Arachidonyl-CoA + Glycerol 3-phosphate => Coenzyme A + LysoPA(20:4(5Z,8Z,11Z,14Z)/0:0); enzyme: Glycerol-3-phosphate acyltransferase (Gpat2)
3. LysoPA(20:4(5Z,8Z,11Z,14Z)/0:0) + Oleoyl-CoA => Coenzyme A + PA(20:4(5Z,8Z,11Z,14Z)/18:1(9Z)); enzyme: 1-Acyl-sn-glycerol-3-phosphate acyltransferase
4. PA(20:4(5Z,8Z,11Z,14Z)/18:1(9Z)) + Water => DG(20:4(5Z,8Z,11Z,14Z)/18:1(9Z)/0:0) + Phosphate; enzyme: Phosphatidate phosphatase
5. DG(20:4(5Z,8Z,11Z,14Z)/18:1(9Z)/0:0) + Arachidonyl-CoA => TG(20:4(5Z,8Z,11Z,14Z)/18:1(9Z)/20:4(5Z,8Z,11Z,14Z)) + Coenzyme A; enzyme: Diacylglycerol O-acyltransferase

Proteins:
Glycerol-3-phosphate dehydrogenase [NAD(+)], cytoplasmic (Gpd1, Q5I0F4)

Metabolites:
Arachidonyl-CoA; Coenzyme A; DG(20:4(5Z,8Z,11Z,14Z)/18:1(9Z)/0:0); Dihydroxyacetone phosphate; Glycerol 3-phosphate; Hydrogen Ion; LysoPA(20:4(5Z,8Z,11Z,14Z)/0:0); NAD; NADH; Oleoyl-CoA; PA(20:4(5Z,8Z,11Z,14Z)/18:1(9Z)); Phosphate; TG(20:4(5Z,8Z,11Z,14Z)/18:1(9Z)/20:4(5Z,8Z,11Z,14Z)); Water